Geraniol degradation in Oligella urethralis
Subsystem of 90245.4 (emmamglass/Bacterial_Pathogens_GENRE_Database), a genome-scale metabolic model of Oligella urethralis. It holds 5 reactions and 6 genes.
The model file names no subsystems; reactions are grouped by the subsystem or pathway that their identifiers have in BiGG, VMH, KEGG or MetaCyc, so a group may be only a fragment of its pathway.
Gene identifiers with a prefix, such as our:CEQ07_00500, appear to be sequence matches in KEGG and can belong to other species.

1. 3-Hydroxy-3-(4-Methylpent-3-En-1-Yl)Glutaryl-Coa Acetate-Lyase (7-Methyl-3-Oxooct-6-Enoyl-Coa-Forming), EC 4.1.3.26, 4.1.3.4
   3-Hydroxy-3-(4-methylpent-3-en-1-yl)glutaryl-CoA ⇌ 7-Methyl-3-oxo-6-octenoyl-CoA + Acetate  (cytosol)
   Genes: our:CEQ07_00500

2. 7-methyl-3-oxo-6-octenoyl-CoA:acetyl-CoA C-acyltransferase, EC 2.3.1.-, 2.3.1.16
   CoA + 7-Methyl-3-oxo-6-octenoyl-CoA ⇌ 5-Methylhex-4-enoyl-CoA + Acetyl-CoA  (cytosol)
   Genes: our:CEQ07_10785 or our:CEQ07_11115

3. 3-methylcrotonyl-CoA:acetyl-CoA C-acyltransferase, EC 2.3.1.-, 2.3.1.16
   5-Methyl-3-oxo-4-hexenoyl-CoA + CoA ⇌ Acetyl-CoA + Dimethylacryloyl-CoA  (cytosol)
   Genes: our:CEQ07_10785 or our:CEQ07_11115

4. 3-hydroxy-5-methylhex-4-enoyl-CoA hydro-lyase, EC 4.2.1.-, 4.2.1.17
   (2E)-5-Methylhexa-2,4-dienoyl-CoA + H2O ⇌ 3-Hydroxy-5-methylhex-4-enoyl-CoA  (cytosol)
   Genes: our:CEQ07_03085 or anx:ACH33_09500 or our:CEQ07_00290

5. 3-hydroxy-5-methylhex-4-enoyl-CoA:NAD+ oxidoreductase, EC 1.1.1.35
   NAD + 3-Hydroxy-5-methylhex-4-enoyl-CoA ⇌ 5-Methyl-3-oxo-4-hexenoyl-CoA + NADH + H+  (cytosol)
   Genes: our:CEQ07_00290